# Cardiolipin Biosynthesis CL(14:0/14:1(9Z)/16:1(11Z)/22:0) (SMP0007707, PW008565)

Organism: Saccharomyces cerevisiae
Category: Metabolite Pathway / Metabolic

## Summary
The biosynthesis of cardiolipin (CL) begins in the endoplasmic reticulum. Glycerone phosphate interacts with an NADPH resulting in the release of NADP and glycerol 3-phosphate. Glycerol 3-phosphate reacts with glycerol-3-phosphate O-acyltransferase resulting in the release of 1-acyl-sn-glycerol 3-phosphate (lysophosphatidic acid or LysoPA). The resulting compound reacts with an acyl-CoA via lysophosphatidate acyltransferase, resulting in the release of a phosphatidic acid (PA or 1,2-diacyl-sn-glycerol 3-phosphate). Phosphatidic acid is transported to the mitochondrial outer membrane. Once in, it gets transported into the mitochondrial inner membrane. The phosphatidic acid reacts with cytidine triphosphate through a phosphatidate cytidyltransferase resulting in the release of a CDP-diacylglycerol (CDP-DG). The resulting compound reacts with a glycerol 3-phosphate through a CDP-diacylglycerol-glycerol-3-phosphate 3-phosphatidyltransferase resulting in the release of cytidine monophosphate and phosphatidylglycerophosphate (PGP). PGP reacts with phosphatidylglycerophosphatase GEP4 resulting in the release of phosphatidylglycerol (PG). PG reacts with a CDP-DG through a cardiolipin synthase resulting in the release of CL and cytidine monophosphate. Cardiolipin remodelling begins with the removal of an acyl chain to form 1-monolysocardiolipin (1-MLCL) via the lipase Cld1p. This is followed by the enzyme Taz1p transferring an acyl chain from a phospholipid (e.g. phosphatidylcholine) to reform cardiolipin.

## Reactions and transport
1. Hydrogen Ion + Glycerone phosphate + NADPH => NADP + Glycerol 3-phosphate
2. (2E)-Hexadecenoyl-CoA + Glycerol 3-phosphate => Coenzyme A + 1-palmitoylglycerol 3-phosphate; catalyst: Glycerol-3-phosphate O-acyltransferase (GPT2, SCT1)
3. Palmityl-CoA + 1-palmitoylglycerol 3-phosphate => Coenzyme A + PA(14:0/14:1(9Z)); catalyst: oleoyl-CoA: lysophosphatidate acyltransferase (LOA1, ALE1, TGL4, SLC1, TGL5)
4. Transport: PA(14:0/14:1(9Z)) [Mitochondrial Outer Membrane] => PA(14:0/14:1(9Z)) [Inner Membrane]; transporter: Ups1/Mdm35p heterodimer (UPS1, MDM35)
5. Transport: PA(14:0/14:1(9Z)) [Endoplasmic Reticulum] => PA(14:0/14:1(9Z)) [Mitochondrial Outer Membrane]; transporter: ERMES COMPLEX (MMM1, MDM12, MDM10, MDM34)
6. PA(14:0/14:1(9Z)) + Cytidine triphosphate + Hydrogen Ion => CDP-DG(14:0/14:1(9Z)) + Pyrophosphate; catalyst: Phosphatidate cytidylyltransferase (CDS1, TAM41); EC 2.7.7.41
7. CDP-DG(14:0/14:1(9Z)) + Glycerol 3-phosphate => Cytidine monophosphate + PGP(16:0/16:0) + Hydrogen Ion; catalyst: CDP-diacylglycerol--glycerol-3-phosphate 3-phosphatidyltransferase (PGS1); EC 2.7.8.5
8. Water + PGP(16:0/16:0) => PG(16:0/16:0) + Phosphate; catalyst: Phosphatidylglycerophosphatase GEP4, mitochondrial (GEP4); EC 3.1.3.27
9. PG(16:0/16:0) + CDP-DG(16:1(11Z)/22:0) => Cytidine monophosphate + Hydrogen Ion + CL(14:0/14:1(9Z)/16:1(11Z)/22:0); catalyst: Cardiolipin synthase (CMP-forming) (CRD1); EC 2.7.8.41
10. CL(14:0/14:1(9Z)/16:1(11Z)/22:0) => CL(14:0/14:1(9Z)/16:1(11Z)/22:0) (the change is not specified)
11. CL(14:0/14:1(9Z)/16:1(11Z)/22:0) => 1-MLCL(0:0/16:0/16:0/16:0); catalyst: lipase Cldp1 (CENPK1137D_3078)
12. 1-MLCL(0:0/16:0/16:0/16:0) => 2-MLCL(16:0/16:0/16:0/0:0)
13. 2-MLCL(16:0/16:0/16:0/0:0) => 2-MLCL(16:0/16:0/16:0/0:0) (the change is not specified)
14. 2-MLCL(16:0/16:0/16:0/0:0) => CL(14:0/14:1(9Z)/16:1(11Z)/22:0); catalyst: transacylase Taz1p (CENPK1137D_1833)

## Proteins
Glycerol-3-phosphate O-acyltransferase 2 (GPT2, P36148); Glycerol-3-phosphate O-acyltransferase 1 (SCT1, P32784); acyl-CoA:lyso-phospholipid acyltransferase (ALE1, Q08548); Probable 1-acyl-sn-glycerol-3-phosphate acyltransferase (SLC1, P33333); Lipase 4 (TGL4, P36165); Lysophosphatidic acid:oleoyl-CoA acyltransferase 1 (LOA1, Q06508); Lipase 5 (TGL5, Q12043); CDP-diacylglycerol--glycerol-3-phosphate 3-phosphatidyltransferase (PGS1, P25578); Phosphatidate cytidylyltransferase, mitochondrial (TAM41, P53230); Phosphatidylglycerophosphatase GEP4, mitochondrial (GEP4, P38812); Protein UPS1, mitochondrial (UPS1, Q05776); Mitochondrial distribution and morphology protein 34 (MDM34, P53083); Phosphatidate cytidylyltransferase (CDS1, P38221); Mitochondrial distribution and morphology protein 35 (MDM35, O60200); Maintenance of mitochondrial morphology protein 1 (MMM1, P41800); Mitochondrial distribution and morphology protein 10 (MDM10, P18409); Mitochondrial distribution and morphology protein 12 (MDM12, Q92328); Cardiolipin synthase (CMP-forming) (CRD1, Q07560); lipase Cldp1 (CENPK1137D_3078, N1P9W4); transacylase Taz1p (CENPK1137D_1833, N1NWI7)

## Metabolites
(2E)-Hexadecenoyl-CoA; 1-MLCL(0:0/16:0/16:0/16:0); 1-palmitoylglycerol 3-phosphate; 2-MLCL(16:0/16:0/16:0/0:0); CDP-DG(14:0/14:1(9Z)); CDP-DG(16:1(11Z)/22:0); CL(14:0/14:1(9Z)/16:1(11Z)/22:0); Coenzyme A; Cytidine monophosphate; Cytidine triphosphate; Glycerol 3-phosphate; Glycerone phosphate; Hydrogen Ion; NADP; NADPH; PA(14:0/14:1(9Z)); PG(16:0/16:0); PGP(16:0/16:0); Palmityl-CoA; Phosphate; Pyrophosphate; Water

## References
PMID 8196651, PMID 7961476, PMID 15210723, PMID 7476212, PMID 8789261, PMID 9169874, PMID 11544256, PMID 8196765, PMID 24374639, PMID 7608137, PMID 1332308, PMID 8972579, PMID 8203164